Metabolic pathways - Psychromonas ingrahamii (part 5 of 8)
KEGG pathway pin01100
Organism: Psychromonas ingrahamii (Prokaryotes > Bacteria > other Gammaproteobacteria > Psychromonas)
Genes are placed on KEGG's reference pathway by orthology. The organism may not use every step.

## Lysine degradation, bacteria, L-lysine => glutarate => succinate/acetyl-CoA (module M00957, partly present)
4. 5-Oxopentanoate <=> Glutarate. 5-Oxopentanoate + NAD+ + H2O <=> Glutarate + NADH + H+ (R02401, EC 1.2.1.20). Catalysed by succinate-semialdehyde dehydrogenase / glutarate-semialdehyde dehydrogenase: Ping_1888, Ping_2783.
5. Glutarate + 2-Oxoglutarate <=> (S)-2-Hydroxyglutarate + Succinate. Glutarate + 2-Oxoglutarate + Oxygen <=> (S)-2-Hydroxyglutarate + Succinate + CO2 (R12216, EC 1.14.11.64). Catalysed by glutarate dioxygenase: Ping_2737.
6. (S)-2-Hydroxyglutarate <=> 2-Oxoglutarate. (S)-2-Hydroxyglutarate + Quinone <=> 2-Oxoglutarate + Hydroquinone (R12217, EC 1.1.5.13). Catalysed by (S)-2-hydroxyglutarate dehydrogenase: Ping_2738.
7. From the product of step 4: Glutarate <=> Glutaryl-CoA. Reaction R13035. No gene is listed for this step.
8. Glutaryl-CoA <=> Crotonoyl-CoA. Reaction R02488. No gene is listed for this step.
9. Crotonoyl-CoA <=> (S)-3-Hydroxybutanoyl-CoA. Reaction R03026 (Ping_0655, Ping_2604), as in step 26 of module M00087.
10. (S)-3-Hydroxybutanoyl-CoA <=> Acetoacetyl-CoA. Reaction R01975 (Ping_2604), as in step 27 of module M00087.
11. Acetoacetyl-CoA <=> Acetyl-CoA. Reaction R00238 (Ping_2401, Ping_2605), as in step 28 of module M00087.

## PreQ1 biosynthesis, GTP => 7-Aminomethyl-7-deazaguanine (module M00988, partly present)
1. GTP <=> Formamidopyrimidine nucleoside triphosphate. Reaction R00428 (Ping_0923), as in step 1 of module M00126.
2. Formamidopyrimidine nucleoside triphosphate <=> 2,5-Diaminopyrimidine nucleoside triphosphate. Reaction R05046 (Ping_0923), as in step 2 of module M00126.
3. 2,5-Diaminopyrimidine nucleoside triphosphate <=> 2,5-Diamino-6-(5'-triphosphoryl-3',4'-trihydroxy-2'-oxopentyl)-amino-4-oxopyrimidine. Reaction R05048 (Ping_0923), as in step 3 of module M00126.
4. 2,5-Diamino-6-(5'-triphosphoryl-3',4'-trihydroxy-2'-oxopentyl)-amino-4-oxopyrimidine <=> 7,8-Dihydroneopterin 3'-triphosphate. Reaction R04639 (Ping_0923), as in step 4 of module M00126.
5. 7,8-Dihydroneopterin 3'-triphosphate <=> 6-Carboxy-5,6,7,8-tetrahydropterin. Reaction R09959. No gene is listed for this step.
6. 6-Carboxy-5,6,7,8-tetrahydropterin <=> 7-Carboxy-7-carbaguanine. 6-Carboxy-5,6,7,8-tetrahydropterin <=> 7-Carboxy-7-carbaguanine + Ammonia (R10002, EC 4.3.99.3). Catalysed by 7-carboxy-7-deazaguanine synthase: Ping_1100.
7. 7-Carboxy-7-carbaguanine <=> 7-Cyano-7-carbaguanine. 2 ATP + Ammonia + 7-Carboxy-7-carbaguanine <=> 2 AMP + 2 Diphosphate + 7-Cyano-7-carbaguanine (R09978, EC 6.3.4.20). Catalysed by 7-cyano-7-deazaguanine synthase: Ping_1099.
8. 7-Cyano-7-carbaguanine <=> 7-Aminomethyl-7-carbaguanine. 7-Aminomethyl-7-carbaguanine + 2 NADP+ <=> 7-Cyano-7-carbaguanine + 2 NADPH + 2 H+ (R07605, EC 1.7.1.13). Catalysed by 7-cyano-7-deazaguanine reductase: Ping_2773.

## Adenine ribonucleotide degradation, AMP => Urate (module M00958, partly present)
1. AMP <=> IMP. Reaction R00181. No gene is listed for this step.
2. IMP <=> Inosine. IMP + H2O <=> Inosine + Orthophosphate (R01126, EC 3.1.3.5, 3.1.3.-). Catalysed by 5'/3'-nucleotidase: Ping_0675; 5'-nucleotidase / UDP-sugar diphosphatase: Ping_2695; GMP/IMP 5'-nucleotidase: Ping_0151, Ping_0156.
3. From the substrate of step 1: AMP <=> Adenosine. AMP + H2O <=> Adenosine + Orthophosphate (R00183, EC 3.1.3.5). Catalysed by 5'/3'-nucleotidase: Ping_0675; 5'-nucleotidase / UDP-sugar diphosphatase: Ping_2695.
4. Adenosine <=> Inosine. Adenosine + H2O <=> Inosine + Ammonia (R01560, EC 3.5.4.4). Catalysed by adenosine deaminase: Ping_1455; purine-nucleoside/S-methyl-5'-thioadenosine phosphorylase / adenosine deaminase: Ping_3264.
5. Inosine <=> Hypoxanthine. Inosine + Orthophosphate <=> Hypoxanthine + alpha-D-Ribose 1-phosphate (R01863, EC 2.4.2.1). Catalysed by purine-nucleoside phosphorylase: Ping_2864; purine-nucleoside/S-methyl-5'-thioadenosine phosphorylase / adenosine deaminase: Ping_3264; purine/pyrimidine-nucleoside phosphorylase: Ping_3196.
6. Hypoxanthine <=> Xanthine. Reaction R01768 or R01769. No gene is listed for this step.
7. Xanthine <=> Urate. Reaction R02103 or R02107. No gene is listed for this step.

## GABA (gamma-Aminobutyrate) shunt (module M00027, partly present)
1. L-Glutamate <=> 4-Aminobutanoate. Reaction R00261. No gene is listed for this step.
2. 4-Aminobutanoate <=> Succinate semialdehyde. 4-Aminobutanoate + 2-Oxoglutarate <=> Succinate semialdehyde + L-Glutamate (R01648, EC 2.6.1.19). Catalysed by 4-aminobutyrate aminotransferase / (S)-3-amino-2-methylpropionate transaminase / 5-aminovalerate transaminase: Ping_1889.
3. Succinate semialdehyde <=> Succinate. Succinate semialdehyde + NAD+ + H2O <=> Succinate + NADH + H+ (R00713, EC 1.2.1.16). Catalysed by succinate-semialdehyde dehydrogenase / glutarate-semialdehyde dehydrogenase: Ping_1888, Ping_2783. Alternatively: Succinate semialdehyde + NADP+ + H2O <=> Succinate + NADPH + H+ (R00714, EC 1.2.1.16, 1.2.1.79). Catalysed by succinate-semialdehyde dehydrogenase / glutarate-semialdehyde dehydrogenase: Ping_1888, Ping_2783.

## C1-unit interconversion, prokaryotes (module M00140, partly present)
1. Tetrahydrofolate <=> 5,10-Methylenetetrahydrofolate. 5,10-Methylenetetrahydrofolate + Glycine + H2O <=> Tetrahydrofolate + L-Serine (R00945, EC 2.1.2.1). Catalysed by glycine hydroxymethyltransferase: Ping_1438.
2. 5,10-Methylenetetrahydrofolate <=> 5,10-Methenyltetrahydrofolate. 5,10-Methylenetetrahydrofolate + NADP+ <=> 5,10-Methenyltetrahydrofolate + NADPH (R01220, EC 1.5.1.5). Catalysed by methylenetetrahydrofolate dehydrogenase (NADP+) / methenyltetrahydrofolate cyclohydrolase: Ping_1473.
3. 5,10-Methenyltetrahydrofolate <=> 10-Formyltetrahydrofolate. 5,10-Methenyltetrahydrofolate + H2O <=> 10-Formyltetrahydrofolate + H+ (R01655, EC 3.5.4.9). Catalysed by methylenetetrahydrofolate dehydrogenase (NADP+) / methenyltetrahydrofolate cyclohydrolase: Ping_1473.
4. 10-Formyltetrahydrofolate <=> Tetrahydrofolate. Reaction R00943. No gene is listed for this step.

## Isoleucine biosynthesis, pyruvate => 2-oxobutanoate (module M00535, partly present)
1. Pyruvate <=> (R)-2-Methylmalate. Reaction R07399. No gene is listed for this step.
2. (R)-2-Methylmalate <=> 2-Methylmaleate. (R)-2-Methylmalate <=> 2-Methylmaleate + H2O (R03896, EC 4.2.1.35). Catalysed by 3-isopropylmalate/(R)-2-methylmalate dehydratase large subunit: Ping_1669; 3-isopropylmalate/(R)-2-methylmalate dehydratase small subunit: Ping_1670.
3. 2-Methylmaleate <=> D-erythro-3-Methylmalate. 2-Methylmaleate + H2O <=> D-erythro-3-Methylmalate (R03898, EC 4.2.1.35). Catalysed by 3-isopropylmalate/(R)-2-methylmalate dehydratase large subunit: Ping_1669; 3-isopropylmalate/(R)-2-methylmalate dehydratase small subunit: Ping_1670.
4. D-erythro-3-Methylmalate <=> 2-Oxobutanoate. 2-Oxobutanoate + CO2 + NADH + H+ <=> D-erythro-3-Methylmalate + NAD+ (R00994, EC 1.1.1.85). Catalysed by 3-isopropylmalate dehydrogenase: Ping_2229.

## Fatty acid biosynthesis, initiation (module M00082, partly present)
1. Acetyl-CoA <=> Malonyl-CoA. Reaction R00742. No gene is listed for this step.
2. Malonyl-CoA <=> Malonyl-[acyl-carrier protein]. Malonyl-CoA + Acyl-carrier protein <=> CoA + Malonyl-[acyl-carrier protein] (R01626, EC 2.3.1.39). Catalysed by [acyl-carrier-protein] S-malonyltransferase: Ping_1088.
3. From the substrate of step 1: Acetyl-CoA <=> Acetyl-[acyl-carrier protein]. Reaction R01624. No gene is listed for this step.
4. Acetyl-[acyl-carrier protein] + Malonyl-[acyl-carrier protein] <=> Acetoacetyl-[acp]. Reaction R04355 (Ping_1995, Ping_1091), as in step 1 of module M00083.
  Alternative to steps 3-4: Acetyl-CoA + Malonyl-[acyl-carrier protein] <=> Acetoacetyl-[acp]. Acetyl-CoA + Malonyl-[acyl-carrier protein] <=> Acetoacetyl-[acp] + CoA + CO2 (R10707, EC 2.3.1.180). Catalysed by 3-oxoacyl-[acyl-carrier-protein] synthase III: Ping_1087.

## Cysteine biosynthesis, methionine => cysteine (module M00609, partly present)
1. L-Methionine <=> S-Adenosyl-L-methionine. Orthophosphate + Diphosphate + S-Adenosyl-L-methionine <=> ATP + L-Methionine + H2O (R00177, EC 2.5.1.6). Catalysed by S-adenosylmethionine synthetase: Ping_3227.
2. S-Adenosyl-L-methionine <=> S-Adenosyl-L-homocysteine. Reaction R10404. No gene is listed for this step.
3. S-Adenosyl-L-homocysteine <=> S-Ribosyl-L-homocysteine. S-Adenosyl-L-homocysteine + H2O <=> S-Ribosyl-L-homocysteine + Adenine (R00194, EC 3.2.2.9). Catalysed by adenosylhomocysteine nucleosidase: Ping_0920.
4. S-Ribosyl-L-homocysteine <=> L-Homocysteine. S-Ribosyl-L-homocysteine <=> (S)-4,5-Dihydroxypentane-2,3-dione + L-Homocysteine (R01291, EC 4.4.1.21). Catalysed by S-ribosylhomocysteine lyase: Ping_3371.
5. L-Homocysteine <=> L-Cystathionine. Reaction R10305. No gene is listed for this step.
6. L-Cystathionine <=> L-Cysteine. Reaction R01001. No gene is listed for this step.

## GDP-D-Rha4N biosynthesis, Fru-6P => GDP-D-Rha4N (module M01006, partly present)
1. D-Fructose 6-phosphate <=> D-Mannose 6-phosphate. Reaction R00772. No gene is listed for this step.
2. D-Mannose 6-phosphate <=> D-Mannose 1-phosphate (R01818, EC 5.4.2.8). Catalysed by phosphomannomutase: Ping_0769.
3. D-Mannose 1-phosphate <=> GDP-mannose. GTP + D-Mannose 1-phosphate <=> Diphosphate + GDP-mannose (R00885, EC 2.7.7.13). Catalysed by mannose-1-phosphate guanylyltransferase: Ping_0766.
4. GDP-mannose <=> GDP-4-dehydro-6-deoxy-D-mannose. Reaction R00888 (Ping_0770), as in step 1 of module M01016.
5. GDP-4-dehydro-6-deoxy-D-mannose <=> GDP-4-amino-4,6-dideoxy-alpha-D-mannose. Reaction R10460. No gene is listed for this step.

## C10-C20 isoprenoid biosynthesis, bacteria (module M00364, partly present)
1. Dimethylallyl diphosphate + Isopentenyl diphosphate <=> Geranyl diphosphate. Dimethylallyl diphosphate + Isopentenyl diphosphate <=> Diphosphate + Geranyl diphosphate (R01658, EC 2.5.1.1). Catalysed by farnesyl diphosphate synthase: Ping_2239.
2. Geranyl diphosphate + Isopentenyl diphosphate <=> trans,trans-Farnesyl diphosphate. Geranyl diphosphate + Isopentenyl diphosphate <=> Diphosphate + trans,trans-Farnesyl diphosphate (R02003, EC 2.5.1.10). Catalysed by farnesyl diphosphate synthase: Ping_2239.
3. trans,trans-Farnesyl diphosphate + Isopentenyl diphosphate <=> Geranylgeranyl diphosphate. Reaction R02061. No gene is listed for this step.

## Glycogen degradation, glycogen => glucose-6P (module M00855, partly present)
1. Starch <=> D-Glucose 1-phosphate. Starch + Orthophosphate <=> Amylose + D-Glucose 1-phosphate (R02111, EC 2.4.1.1). Catalysed by glycogen phosphorylase: Ping_0880; 4-alpha-glucanotransferase: Ping_2365.
2. D-Glucose 1-phosphate <=> D-Glucose 6-phosphate (R08639, EC 5.4.2.2). Catalysed by phosphoglucomutase: Ping_0879.

## UDP-L-FucNAc biosynthesis, UDP-GlcNAc => UDP-L-FucNAc (module M00923, partly present)
1. UDP-N-acetyl-alpha-D-glucosamine <=> UDP-2-acetamido-2,6-dideoxy-beta-L-arabino-hexos-4-ulose. UDP-N-acetyl-alpha-D-glucosamine <=> UDP-2-acetamido-2,6-dideoxy-beta-L-arabino-hexos-4-ulose + H2O (R09697, EC 4.2.1.115). Catalysed by UDP-N-acetylglucosamine 4,6-dehydratase: Ping_0789.
2. UDP-2-acetamido-2,6-dideoxy-beta-L-arabino-hexos-4-ulose <=> UDP-2-acetamido-2,6-dideoxy-beta-L-lyxo-4-hexulose. Reaction R12553. No gene is listed for this step.
3. UDP-2-acetamido-2,6-dideoxy-beta-L-lyxo-4-hexulose <=> UDP-2-acetamido-2,6-dideoxy-beta-L-talose. Reaction R12552. No gene is listed for this step.
4. UDP-2-acetamido-2,6-dideoxy-beta-L-talose <=> UDP-N-acetyl-beta-L-fucosamine (R10676, EC 5.1.3.28). Catalysed by UDP-N-acetyl-L-fucosamine synthase: Ping_0791.

## Guanine ribonucleotide degradation, GMP => Urate (module M00959, partly present)
1. GMP <=> Guanosine. GMP + H2O <=> Guanosine + Orthophosphate (R01227, EC 3.1.3.5, 3.1.3.-). Catalysed by 5'/3'-nucleotidase: Ping_0675; 5'-nucleotidase / UDP-sugar diphosphatase: Ping_2695; GMP/IMP 5'-nucleotidase: Ping_0151, Ping_0156.
2. Guanosine <=> Guanine. Guanosine + Orthophosphate <=> Guanine + alpha-D-Ribose 1-phosphate (R02147, EC 2.4.2.1). Catalysed by purine-nucleoside phosphorylase: Ping_2864; purine-nucleoside/S-methyl-5'-thioadenosine phosphorylase / adenosine deaminase: Ping_3264; purine/pyrimidine-nucleoside phosphorylase: Ping_3196.
3. Guanine <=> Xanthine. Reaction R01676. No gene is listed for this step.
4. Xanthine <=> Urate. Reaction R02103 or R02107. No gene is listed for this step.

## GDP-DDmanHep biosynthesis, sedoheptulose-7P => GDP-DDmanHep (module M01028, partly present)
1. Sedoheptulose 7-phosphate <=> D-glycero-alpha-D-manno-Heptose 7-phosphate (R09769, EC 5.3.1.28). Catalysed by D-sedoheptulose 7-phosphate isomerase: Ping_1335.
2. D-glycero-alpha-D-manno-Heptose 7-phosphate <=> D-glycero-alpha-D-manno-Heptose 1,7-bisphosphate. Reaction R09770. No gene is listed for this step.
3. D-glycero-alpha-D-manno-Heptose 1,7-bisphosphate <=> D-glycero-alpha-D-manno-Heptose 1-phosphate. D-glycero-alpha-D-manno-Heptose 1,7-bisphosphate + H2O <=> D-glycero-alpha-D-manno-Heptose 1-phosphate + Orthophosphate (R09771, EC 3.1.3.83). Catalysed by D-glycero-D-manno-heptose 1,7-bisphosphate phosphatase: Ping_3285.
4. D-glycero-alpha-D-manno-Heptose 1-phosphate <=> GDP-D-glycero-alpha-D-manno-heptose. Reaction R09772. No gene is listed for this step.

## Further reactions
  3-Hydroxypropionyl-CoA <=> Propenoyl-CoA. 3-Hydroxypropionyl-CoA <=> Propenoyl-CoA + H2O (R03045, EC 4.2.1.17). Catalysed by enoyl-CoA hydratase: Ping_0655; 3-hydroxyacyl-CoA dehydrogenase / enoyl-CoA hydratase / 3-hydroxybutyryl-CoA epimerase: Ping_2604.
  Propenoyl-CoA <=> Propanoyl-CoA. Propanoyl-CoA + NADP+ <=> Propenoyl-CoA + NADPH + H+ (R00919, EC 1.3.1.-). Catalysed by acrylyl-CoA reductase (NADPH): Ping_1035.
  Succinate semialdehyde <=> 4-Hydroxybutanoic acid. 4-Hydroxybutanoic acid + NADP+ <=> Succinate semialdehyde + H+ + NADPH (R09281, EC 1.1.1.-). Catalysed by glyoxylate/succinic semialdehyde reductase: Ping_3356.
  Acetaldehyde <=> Acetyl-CoA. Acetaldehyde + CoA + NAD+ <=> Acetyl-CoA + NADH + H+ (R00228, EC 1.2.1.10). Catalysed by acetaldehyde dehydrogenase / alcohol dehydrogenase: Ping_3315.
  3-Oxo-OPC8-CoA <=> OPC6-CoA. OPC6-CoA + Acetyl-CoA <=> CoA + 3-Oxo-OPC8-CoA (R07891, EC 2.3.1.16). Catalysed by acetyl-CoA acyltransferase: Ping_2605.
  3-Oxo-OPC6-CoA <=> OPC4-CoA. OPC4-CoA + Acetyl-CoA <=> CoA + 3-Oxo-OPC6-CoA (R07895, EC 2.3.1.16). Catalysed by acetyl-CoA acyltransferase: Ping_2605.
  3-Oxo-OPC4-CoA <=> (+)-7-Isojasmonic acid CoA. (+)-7-Isojasmonic acid CoA + Acetyl-CoA <=> CoA + 3-Oxo-OPC4-CoA (R07899, EC 2.3.1.16). Catalysed by acetyl-CoA acyltransferase: Ping_2605.
  2-Oxoglutarate <=> L-Glutamate. L-Glutamate + NADP+ + H2O <=> 2-Oxoglutarate + Ammonia + NADPH + H+ (R00248, EC 1.4.1.13). Catalysed by glutamate synthase (NADPH) large chain: Ping_1007; glutamate synthase (NADPH) small chain: Ping_1008.
  D-Erythrose 4-phosphate + Glycerone phosphate <=> Sedoheptulose 1,7-bisphosphate. Sedoheptulose 1,7-bisphosphate <=> Glycerone phosphate + D-Erythrose 4-phosphate (R01829, EC 4.1.2.13). Catalysed by fructose-bisphosphate aldolase, class I: Ping_2682; fructose-bisphosphate aldolase, class II: Ping_0372.
  5'-Methylthioadenosine <=> 5-Methylthio-D-ribose. 5'-Methylthioadenosine + H2O <=> Adenine + 5-Methylthio-D-ribose (R01401, EC 3.2.2.9). Catalysed by adenosylhomocysteine nucleosidase: Ping_0920.
  5'-Methylthioadenosine <=> S-Methyl-5-thio-D-ribose 1-phosphate. 5'-Methylthioadenosine + Orthophosphate <=> Adenine + S-Methyl-5-thio-D-ribose 1-phosphate (R01402, EC 2.4.2.28). Catalysed by purine-nucleoside/S-methyl-5'-thioadenosine phosphorylase / adenosine deaminase: Ping_3264.
  4-Methylthio-2-oxobutanoic acid <=> L-Methionine. 4-Methylthio-2-oxobutanoic acid + L-Glutamate <=> L-Methionine + 2-Oxoglutarate (R07396, EC 2.6.1.57). Catalysed by aromatic-amino-acid transaminase: Ping_1976.
  trans-Anhydromevalonate 5-phosphate <=> Isopentenyl phosphate. trans-Anhydromevalonate 5-phosphate <=> Isopentenyl phosphate + CO2 (R12895, EC 4.1.1.126). Catalysed by flavin prenyltransferase: Ping_0827.
  L-Lysine <=> D-Lysine (R00460, EC 5.1.1.10). Catalysed by amino-acid racemase: Ping_2098.
  Delta1-Piperideine-2-carboxylate <=> L-Pipecolate. L-Pipecolate + NADP+ <=> Delta1-Piperideine-2-carboxylate + NADPH + H+ (R02203, EC 1.5.1.21). Catalysed by delta1-piperideine-2-carboxylate reductase: Ping_2116.
  Hydroxypyruvate <=> D-Glycerate. D-Glycerate + NAD+ <=> Hydroxypyruvate + NADH + H+ (R01388, EC 1.1.1.81). Catalysed by glyoxylate/hydroxypyruvate reductase: Ping_2133.
  D-Glycerate <=> 2-Phospho-D-glycerate. D-Glycerate + ATP <=> 2-Phospho-D-glycerate + ADP (R08572, EC 2.7.1.165). Catalysed by glycerate 2-kinase: Ping_0645.
  2-Phosphoglycolate <=> Glycolate. 2-Phosphoglycolate + H2O <=> Glycolate + Orthophosphate (R01334, EC 3.1.3.18). Catalysed by phosphoglycolate phosphatase: Ping_1410, Ping_2206.
  Hydroxypyruvate <=> D-Glycerate. D-Glycerate + NADP+ <=> Hydroxypyruvate + NADPH + H+ (R01392, EC 1.1.1.79, 1.1.1.81). Catalysed by glyoxylate/hydroxypyruvate reductase: Ping_2133; glyoxylate/succinic semialdehyde reductase: Ping_3356.
  Uridine <=> alpha-D-Ribose 1-phosphate. Uridine + Orthophosphate <=> Uracil + alpha-D-Ribose 1-phosphate (R01876, EC 2.4.2.2, 2.4.2.3). Catalysed by uridine phosphorylase: Ping_2868; purine/pyrimidine-nucleoside phosphorylase: Ping_3196.
  D-Xylulose <=> D-Xylulose 5-phosphate. ATP + D-Xylulose <=> ADP + D-Xylulose 5-phosphate (R01639, EC 2.7.1.17). Catalysed by xylulokinase: Ping_0224.
  Cob(II)yrinate a,c diamide <=> Adenosyl cobyrinate a,c diamide. 2 ATP + 2 Cob(II)yrinate a,c diamide + [Reduced NADPH---hemoprotein reductase] <=> 2 Triphosphate + 2 Adenosyl cobyrinate a,c diamide + [Oxidized NADPH---hemoprotein reductase] (R12184, EC 2.5.1.17). Catalysed by cob(I)alamin adenosyltransferase: Ping_0213.
  trans-Cinnamate <=> cis-3-(3-Carboxyethenyl)-3,5-cyclohexadiene-1,2-diol. trans-Cinnamate + Oxygen + NADH + H+ <=> cis-3-(3-Carboxyethenyl)-3,5-cyclohexadiene-1,2-diol + NAD+ (R06783, EC 1.14.12.19). Catalysed by 3-phenylpropionate/trans-cinnamate dioxygenase ferredoxin component: Ping_1502.
  Coproporphyrin III <=> Fe-coproporphyrin III. Fe-coproporphyrin III + 2 H+ <=> Coproporphyrin III + Fe2+ (R11329, EC 4.99.1.9). Catalysed by protoporphyrin/coproporphyrin ferrochelatase: Ping_2535.
  L-Leucine <=> 4-Methyl-2-oxopentanoate. L-Leucine + 2-Oxoglutarate <=> 4-Methyl-2-oxopentanoate + L-Glutamate (R01090, EC 2.6.1.42). Catalysed by branched-chain amino acid aminotransferase: Ping_2596.
  4-Methyl-2-oxopentanoate + Thiamin diphosphate <=> 3-Methyl-1-hydroxybutyl-ThPP + CO2 (R07601, EC 1.2.4.4). Catalysed by 2-oxoisovalerate dehydrogenase E1 component: Ping_2782.
  3-Methyl-1-hydroxybutyl-ThPP + Enzyme N6-(lipoyl)lysine <=> [Dihydrolipoyllysine-residue (2-methylpropanoyl)transferase] S-(3-methylbutanoyl)dihydrolipoyllysine + Thiamin diphosphate (R07602, EC 1.2.4.4). Catalysed by 2-oxoisovalerate dehydrogenase E1 component: Ping_2782.
  Pyruvate <=> L-Alanine. L-Alanine + 2-Oxoglutarate <=> Pyruvate + L-Glutamate (R00258, EC 2.6.1.2). Catalysed by alanine-synthesizing transaminase: Ping_1475.
  N-Acetyl-L-citrulline <=> L-Citrulline. N-Acetyl-L-citrulline + H2O <=> Acetate + L-Citrulline (R09107, EC 3.5.1.16). Catalysed by acetylornithine deacetylase: Ping_0227.
  Anthraniloyl-CoA <=> 2-Methylquinolin-4-ol. Anthraniloyl-CoA + 2 Malonyl-CoA <=> 2-Methylquinolin-4-ol + 3 CO2 + 3 CoA (R12049, EC 2.3.1.-). Catalysed by acyl carrier protein: Ping_1090, Ping_1634, Ping_3604.
  Indoleglycerol phosphate <=> Indole. Indoleglycerol phosphate <=> Indole + D-Glyceraldehyde 3-phosphate (R02340, EC 4.2.1.20). Catalysed by tryptophan synthase alpha chain: Ping_1055; tryptophan synthase beta chain: Ping_1056.
  Nitrous oxide <=> Nitrogen. Nitrogen + 2 Ferricytochrome c + H2O <=> Nitrous oxide + 2 Ferrocytochrome c + 2 H+ (R02804, EC 1.7.2.4). Catalysed by nitrous-oxide reductase: Ping_1428.
  Acetate <=> Acetyl-CoA. ATP + Acetate + CoA <=> AMP + Diphosphate + Acetyl-CoA (R00235, EC 6.2.1.1). Catalysed by acetyl-CoA synthetase: Ping_3120, Ping_3600.
  Thiamin monophosphate <=> Thiamine. Thiamin monophosphate + H2O <=> Thiamine + Orthophosphate (R02135, EC 3.1.3.1, 3.1.3.100). Catalysed by alkaline phosphatase: Ping_2627, Ping_3408, Ping_3409; ribosome biogenesis GTPase / thiamine phosphate phosphatase: Ping_3336.
  3-Ureidopropionate <=> beta-Alanine. 3-Ureidopropionate + H2O <=> beta-Alanine + CO2 + Ammonia (R00905, EC 3.5.1.6). Catalysed by beta-ureidopropionase: Ping_1565.
  (R)-3-Ureidoisobutyrate <=> (R)-3-Amino-2-methylpropanoate. (R)-3-Ureidoisobutyrate + H2O <=> (R)-3-Amino-2-methylpropanoate + CO2 + Ammonia (R04666, EC 3.5.1.6). Catalysed by beta-ureidopropionase: Ping_1565.
  Maleic acid <=> Fumarate (R01087, EC 5.2.1.1). Catalysed by maleate isomerase: Ping_2031, Ping_3672.
  Starch <=> Maltodextrin. Starch + n H2O <=> (n+1) Maltodextrin (R11261, EC 3.2.1.68). Catalysed by isoamylase: Ping_0893, Ping_2363, Ping_3070.
  L-Threonine <=> 2-Oxobutanoate. L-Threonine <=> 2-Oxobutanoate + Ammonia (R00996, EC 4.3.1.19). Catalysed by threonine dehydratase: Ping_3338.
  Ammonia <=> L-Glutamine. ATP + L-Glutamate + Ammonia <=> ADP + Orthophosphate + L-Glutamine (R00253, EC 6.3.1.2). Catalysed by glutamine synthetase: Ping_3484, Ping_3485.
  (2R)-3-Sulfolactate <=> 3-Sulfopyruvate. (2R)-3-Sulfolactate + NAD+ <=> 3-Sulfopyruvate + NADH + H+ (R07136, EC 1.1.1.37). Catalysed by malate dehydrogenase: Ping_0297.
  L-Aspartate 4-semialdehyde <=> L-2,4-Diaminobutanoate. L-Glutamate + L-Aspartate 4-semialdehyde <=> 2-Oxoglutarate + L-2,4-Diaminobutanoate (R06977, EC 2.6.1.76). Catalysed by diaminobutyrate-2-oxoglutarate transaminase: Ping_2287.
  3-Oxopropanoate <=> Acetyl-CoA. 3-Oxopropanoate + CoA + NAD+ <=> Acetyl-CoA + CO2 + NADH + H+ (R00705, EC 1.2.1.18, 1.2.1.27). Catalysed by malonate-semialdehyde dehydrogenase (acetylating) / methylmalonate-semialdehyde dehydrogenase: Ping_2399.
  3-Oxopropanoate <=> Acetyl-CoA. 3-Oxopropanoate + CoA + NADP+ <=> Acetyl-CoA + CO2 + NADPH + H+ (R00706, EC 1.2.1.18). Catalysed by malonate-semialdehyde dehydrogenase (acetylating) / methylmalonate-semialdehyde dehydrogenase: Ping_2399.
  Reduced FMN <=> FMN. Reduced FMN + NAD+ <=> FMN + NADH + H+ (R05705, EC 1.5.1.41). Catalysed by NAD(P)H-flavin reductase: Ping_3187.
  Ascorbate <=> L-Ascorbate 6-phosphate. Protein N(pi)-phospho-L-histidine + Ascorbate <=> Protein histidine + L-Ascorbate 6-phosphate (R07671, EC 2.7.1.194). Catalysed by ascorbate PTS system EIIA or EIIAB component: Ping_2057; ascorbate PTS system EIIB component: Ping_2056; ascorbate PTS system EIIC component: Ping_2055.
  D-Galacturonate <=> D-Tagaturonate (R01983, EC 5.3.1.12). Catalysed by glucuronate isomerase: Ping_0131.
  1-Dephospho-KDO2-lipid A <=> 1-PEtN-KDO2-lipid A. Phosphatidylethanolamine + 1-Dephospho-KDO2-lipid A <=> Diacylglycerol + 1-PEtN-KDO2-lipid A (R12202, EC 2.7.8.43). Catalysed by lipid A ethanolaminephosphotransferase: Ping_1454.
  L-Serine <=> Pyruvate. L-Serine <=> Pyruvate + Ammonia (R00220, EC 4.3.1.17, 4.3.1.19). Catalysed by L-serine dehydratase: Ping_3256; threonine dehydratase: Ping_3338.
  8-Amino-7-(carboxyamino)nonanoate <=> Dethiobiotin. 8-Amino-7-(carboxyamino)nonanoate + ATP <=> Dethiobiotin + ADP + Orthophosphate (R12934, EC 6.3.3.3). Catalysed by dethiobiotin synthetase: Ping_1921.
  Decaprenol phosphate + UDP-N-acetyl-D-glucosamine <=> GlcNAc-pyrophosphoryldecaprenol. UDP-N-acetyl-D-glucosamine + Decaprenol phosphate <=> UMP + GlcNAc-pyrophosphoryldecaprenol (R12075, EC 2.7.8.35). Catalysed by UDP-GlcNAc:undecaprenyl-phosphate/decaprenyl-phosphate GlcNAc-1-phosphate transferase: Ping_0795.
  1D-myo-Inositol 3-phosphate <=> myo-Inositol. 1D-myo-Inositol 3-phosphate + H2O <=> myo-Inositol + Orthophosphate (R01187, EC 3.1.3.25). Catalysed by myo-inositol-1(or 4)-monophosphatase: Ping_1321.
  N-Acetylputrescine <=> N4-Acetylaminobutanal. N-Acetylputrescine + H2O + Oxygen <=> N4-Acetylaminobutanal + Ammonia + Hydrogen peroxide (R04025, EC 1.4.3.4). Catalysed by monoamine oxidase: Ping_1791.
  sn-Glycerol 3-phosphate <=> 1-Acyl-sn-glycerol 3-phosphate. sn-Glycerol 3-phosphate + Acyl-CoA <=> 1-Acyl-sn-glycerol 3-phosphate + CoA (R00851, EC 2.3.1.15). Catalysed by glycerol-3-phosphate O-acyltransferase: Ping_0194.
  1-Acyl-sn-glycerol 3-phosphate <=> Phosphatidate. Phosphatidate + CoA <=> 1-Acyl-sn-glycerol 3-phosphate + Acyl-CoA (R02241, EC 2.3.1.51). Catalysed by 1-acyl-sn-glycerol-3-phosphate acyltransferase: Ping_0863, Ping_3072.
  (S)-1-Pyrroline-5-carboxylate <=> L-Proline. L-Proline + NAD+ <=> (S)-1-Pyrroline-5-carboxylate + NADH + H+ (R01248, EC 1.5.1.2). Catalysed by pyrroline-5-carboxylate reductase: Ping_3041.
  1,6-Anhydro-N-acetyl-beta-muramate <=> N-Acetylmuramic acid 6-phosphate. ATP + 1,6-Anhydro-N-acetyl-beta-muramate + H2O <=> ADP + N-Acetylmuramic acid 6-phosphate (R12755, EC 2.7.1.170). Catalysed by anhydro-N-acetylmuramic acid kinase: Ping_0206.
  Prephenate <=> L-Arogenate. Oxaloacetate + L-Arogenate <=> L-Aspartate + Prephenate (R01731, EC 2.6.1.57). Catalysed by aromatic-amino-acid transaminase: Ping_1976.
  alpha-D-Glucose 6-phosphate <=> D-Glucose 1-phosphate. D-Glucose 1-phosphate <=> alpha-D-Glucose 6-phosphate (R00959, EC 5.4.2.2). Catalysed by phosphoglucomutase: Ping_0879.
  L-Ornithine <=> D-Ornithine (R00672, EC 5.1.1.10). Catalysed by amino-acid racemase: Ping_2098.
  L-Arogenate <=> L-Phenylalanine. L-Arogenate <=> L-Phenylalanine + H2O + CO2 (R00691, EC 4.2.1.51). Catalysed by prephenate dehydratase: Ping_0627.
  N-Acetyl-D-glucosamine <=> N-Acetyl-D-glucosamine 6-phosphate. ATP + N-Acetyl-D-glucosamine <=> ADP + N-Acetyl-D-glucosamine 6-phosphate (R01201, EC 2.7.1.59). Catalysed by N-acetylglucosamine kinase: Ping_1332.
  L-Ornithine <=> Putrescine. L-Ornithine <=> Putrescine + CO2 (R00670, EC 4.1.1.17). Catalysed by ornithine decarboxylase: Ping_1416.
  Thiosulfate <=> Tetrathionate. 2 Thiosulfate + 2 Ferricytochrome c <=> Tetrathionate + 2 Ferrocytochrome c (R00029, EC 1.8.2.2). Catalysed by thiosulfate dehydrogenase: Ping_1309.
  UDP-alpha-D-galactose <=> UDP-alpha-D-galactofuranose (R00505, EC 5.4.99.9). Catalysed by UDP-galactopyranose mutase: Ping_2040.
  Hexadecanoic acid <=> Palmitoyl-CoA. ATP + Hexadecanoic acid + CoA <=> AMP + Palmitoyl-CoA + Diphosphate (R01280, EC 6.2.1.3). Catalysed by long-chain-fatty-acid---CoA ligase: Ping_1014, Ping_2606.
  D-Ribose 5-phosphate <=> 5-Phospho-alpha-D-ribose 1-diphosphate. ATP + D-Ribose 5-phosphate <=> AMP + 5-Phospho-alpha-D-ribose 1-diphosphate (R01049, EC 2.7.6.1). Catalysed by ribose-phosphate pyrophosphokinase: Ping_0911.
  2-Oxoadipate <=> Glutaryl-CoA. 2-Oxoadipate + CoA + NAD+ <=> Glutaryl-CoA + CO2 + NADH + H+ (R01933, EC 1.2.1.-). Catalysed by dihydrolipoyl dehydrogenase: Ping_2779, Ping_2925, Ping_3471; 2-oxoglutarate dehydrogenase E2 component (dihydrolipoamide succinyltransferase): Ping_2251.
  Malonyl-[acyl-carrier protein] + Hexadecanoyl-[acp] <=> 3-Oxostearoyl-[acp]. Hexadecanoyl-[acp] + Malonyl-[acyl-carrier protein] <=> 3-Oxostearoyl-[acp] + Acyl-carrier protein + CO2 (R07762, EC 2.3.1.179, 2.3.1.41). Catalysed by 3-oxoacyl-[acyl-carrier-protein] synthase I: Ping_1995; 3-oxoacyl-[acyl-carrier-protein] synthase II: Ping_1091.
  3-Oxostearoyl-[acp] <=> (3R)-3-Hydroxyoctadecanoyl-[acyl-carrier protein]. 3-Oxostearoyl-[acp] + NADPH + H+ <=> (3R)-3-Hydroxyoctadecanoyl-[acyl-carrier protein] + NADP+ (R07763, EC 1.1.1.100). Catalysed by 3-oxoacyl-[acyl-carrier protein] reductase: Ping_1089.
  (3R)-3-Hydroxyoctadecanoyl-[acyl-carrier protein] <=> (2E)-Octadecenoyl-[acp]. (3R)-3-Hydroxyoctadecanoyl-[acyl-carrier protein] <=> (2E)-Octadecenoyl-[acp] + H2O (R07764, EC 2.3.1.-, 4.2.1.-). Catalysed by 3-hydroxyacyl-[acyl-carrier-protein] dehydratase: Ping_2965.
  Retinol <=> Retinal. Retinol + NAD+ <=> Retinal + NADH + H+ (R02124, EC 1.1.1.1). Catalysed by S-(hydroxymethyl)glutathione dehydrogenase / alcohol dehydrogenase: Ping_3530.
  CoA <=> Acyl-carrier protein. CoA + Apo-[acyl-carrier protein] <=> Adenosine 3',5'-bisphosphate + Acyl-carrier protein (R01625, EC 2.7.8.-). Catalysed by 4'-phosphopantetheinyl transferase: Ping_2722.
  Acyl-carrier protein <=> Pantetheine 4'-phosphate. Acyl-carrier protein + H2O <=> Pantetheine 4'-phosphate + Apo-[acyl-carrier protein] (R01623, EC 3.1.4.14). Catalysed by acyl carrier protein phosphodiesterase: Ping_3540.
  Pantetheine 4'-phosphate <=> Dephospho-CoA. Dephospho-CoA + H2O <=> Pantetheine 4'-phosphate + AMP (R03036, EC 3.6.1.9). Catalysed by nucleoside triphosphate diphosphatase: Ping_0665.
  Acetoacetyl-CoA <=> (S)-3-Hydroxybutanoyl-CoA. (S)-3-Hydroxybutanoyl-CoA + NADP+ <=> Acetoacetyl-CoA + NADPH + H+ (R01976, EC 1.1.1.157). Catalysed by 3-hydroxybutyryl-CoA dehydrogenase: Ping_0657.
  (S)-3-Hydroxybutanoyl-CoA <=> (R)-3-Hydroxybutanoyl-CoA (R03276, EC 5.1.2.3). Catalysed by 3-hydroxyacyl-CoA dehydrogenase / enoyl-CoA hydratase / 3-hydroxybutyryl-CoA epimerase: Ping_2604.
